SRR9206015.asm1 (Gibbons-Lab/2021_microbiome_course_data): Glutamate metabolism
Organism: an organism or community that the file does not name
9 reactions and 18 genes.
The model file names no subsystems; reactions are grouped by the subsystem or pathway that their identifiers have in BiGG, VMH, KEGG or MetaCyc, so a group may be only a fragment of its pathway.

1. Glutaminase (GLUNpp), EC 1.4.1.13, 1.4.7.1, 3.5.1.2, 3.5.1.38, 4.3.3.6, 6.3.4.2, 6.3.5.2, 6.3.5.4, 6.3.5.5
   L-Glutamine + H2O -> L-Glutamate + Ammonium  (periplasm)
   Genes: k141_1173_41 or k141_3309_85

2. UDP N acetylglucosamine diphosphorylase (UDPACGLP), EC 2.7.7.23
   N-Acetyl-D-glucosamine 1-phosphate + H+ + UTP <-> Diphosphate + UDP-N-acetyl-D-galactosamine  (cytosol)

3. Glutamine synthetase (GLNS), EC 6.3.1.2
   ATP + L-Glutamate + Ammonium -> ADP + L-Glutamine + H+ + Phosphate  (cytosol)
   Genes: k141_2670_12

4. Glutaminase (GLUN), EC 1.4.1.13, 1.4.7.1, 3.5.1.2, 3.5.1.38, 4.3.3.6, 6.3.4.2, 6.3.5.2, 6.3.5.4, 6.3.5.5
   L-Glutamine + H2O -> L-Glutamate + Ammonium  (cytosol)
   Genes: k141_1052_16 or k141_1082_36 or k141_1082_47 or k141_1173_48 or k141_3088_20 or k141_3088_21 or k141_3309_85 or k141_4179_91

5. Glutamate Decarboxylase (GLUDC), EC 4.1.1.15
   L-Glutamate + H+ -> 4-Aminobutanoate + CO2  (cytosol)
   Genes: k141_1052_17 or k141_3574_169

6. Glutamate dehydrogenase  NAD (GLUDxi), EC 1.4.1.2, 1.4.1.3, 1.4.1.4
   L-Glutamate + H2O + NAD+ <-> 2-Oxoglutarate + H+ + NADH + Ammonium  (cytosol)
   Genes: k141_2913_97 or k141_3408_2

7. Glutamate dehydrogenase (NADP) (GLUDy), EC 1.4.1.13, 1.4.1.3, 1.4.1.4
   L-Glutamate + H2O + NADP+ <-> 2-Oxoglutarate + H+ + NADPH + Ammonium  (cytosol)
   Genes: k141_2913_97 or (k141_1082_47 and k141_3088_24)

8. Glutamate synthase  NADH2 (GLUSx), EC 1.4.1.14
   2-Oxoglutarate + L-Glutamine + H+ + NADH -> 2 L-Glutamate + NAD+  (cytosol)
   Genes: k141_1082_47 or k141_3088_24 or k141_308_62 or (k141_3088_24 and k141_3088_25)

9. Glutamate synthase (NADPH) (GLUSy), EC 1.4.1.13
   2-Oxoglutarate + L-Glutamine + H+ + NADPH -> 2 L-Glutamate + NADP+  (cytosol)
   Genes: k141_1082_47 or k141_3088_24 or k141_308_62 or (k141_1082_47 and k141_159_1) or (k141_1082_47 and k141_3088_24) or (k141_3088_24 and k141_3088_25)

Genes: k141_2670_12, k141_1052_17, k141_3574_169, k141_2913_97, k141_3408_2, k141_1082_47, k141_3088_24, k141_1052_16, k141_1082_36, k141_1173_48, k141_3088_20, k141_3088_21, k141_3309_85, k141_4179_91, k141_1173_41, k141_308_62, k141_3088_25, k141_159_1